FAO-PWY, PWY-5137 in an organism or community that the file does not name
Subsystem of Generated from BioCyc Pathway/Genome Database (bernardnguyen/RetSynth), a genome-scale metabolic model of an organism or community that the file does not name. It holds 8 reactions and 5 genes.

- POLYMER-INST-CIS-DELTA3-ENOYL-COA-C0-H0 ⇌ crotonyl-CoA in the CCO-CYTOSOL. ENOYL-COA-DELTA-ISOM-RXN-POLYMER-INST-CIS-DELTA3-ENOYL-COA-C0-H0//CROTONYL-COA.54. (EC 5.3.3.8), encoded by (b3846) or (b2341) or (HS03615) or (YLR284C) or () or (G-9338) or () or ().
- 3-cis-hexenoyl-CoA ⇌ trans-hex-2-enoyl-CoA in the CCO-CYTOSOL. ENOYL-COA-DELTA-ISOM-RXN-CPD-14727//CPD0-2121.21. (EC 5.3.3.8), encoded by (b3846) or (b2341) or (HS03615) or (YLR284C) or () or (G-9338) or () or ().
- 3-cis-octenoyl-CoA ⇌ trans-oct-2-enoyl-CoA in the CCO-CYTOSOL. ENOYL-COA-DELTA-ISOM-RXN-CPD-14729//CPD0-2108.21. (EC 5.3.3.8), encoded by (b3846) or (b2341) or (HS03615) or (YLR284C) or () or (G-9338) or () or ().
- 3-cis-decenoyl-CoA ⇌ trans-dec-2-enoyl-CoA in the CCO-CYTOSOL. ENOYL-COA-DELTA-ISOM-RXN-CPD-14925//T2-DECENOYL-COA.27. (EC 5.3.3.8), encoded by (b3846) or (b2341) or (HS03615) or (YLR284C) or () or (G-9338) or () or ().
- 3-cis-tetradecenoyl-CoA ⇌ 2-trans-tetradecenoyl-CoA in the CCO-CYTOSOL. ENOYL-COA-DELTA-ISOM-RXN-CPD-14730//CPD-15568.21. (EC 5.3.3.8), encoded by (b3846) or (b2341) or (HS03615) or (YLR284C) or () or (G-9338) or () or ().
- 3-cis-hexadecenoyl-CoA ⇌ trans-hexadec-2-enoyl-CoA in the CCO-CYTOSOL. ENOYL-COA-DELTA-ISOM-RXN-CPD-14919//CPD0-2117.21. (EC 5.3.3.8), encoded by (b3846) or (b2341) or (HS03615) or (YLR284C) or () or (G-9338) or () or ().
- 3-cis-octadecenoyl-CoA ⇌ trans-octadec-2-enoyl-CoA in the CCO-CYTOSOL. ENOYL-COA-DELTA-ISOM-RXN-CPD-14922//CPD-10262.21. (EC 5.3.3.8), encoded by (b3846) or (b2341) or (HS03615) or (YLR284C) or () or (G-9338) or () or ().
- POLYMER-INST-CIS-DELTA3-ENOYL-COA-C16-H32 ⇌ POLYMER-INST-TRANS-D2-ENOYL-COA-C16-H32 in the CCO-CYTOSOL. ENOYL-COA-DELTA-ISOM-RXN-POLYMER-INST-CIS-DELTA3-ENOYL-COA-C16-H32//POLYMER-INST-TRANS-D2-ENOYL-COA-C16-H32.83. (EC 5.3.3.8), encoded by (b3846) or (b2341) or (HS03615) or (YLR284C) or () or (G-9338) or () or ().

Genes: b3846, b2341, HS03615, YLR284C, G-9338